Pathway: Metabolic pathways - Mannheimia haemolytica USMARC_2286 (part 3 of 6)
KEGG pathway mhal01100
Organism: Mannheimia haemolytica USMARC_2286 (Prokaryotes > Bacteria > other Gammaproteobacteria > Mannheimia)
The steps and any description are KEGG's general ones. This genome's genes are matched to them by orthology.

Ascorbate degradation, ascorbate => D-xylulose-5P (module M00550, complete in this genome)
2. L-Ascorbate 6-phosphate <=> 3-Dehydro-L-gulonate 6-phosphate. L-Ascorbate 6-phosphate + H2O <=> 3-Dehydro-L-gulonate 6-phosphate (R07677, EC 3.1.1.-). Catalysed by L-ascorbate 6-phosphate lactonase: N220_13330.
3. 3-Dehydro-L-gulonate 6-phosphate <=> L-Xylulose 5-phosphate. 3-Dehydro-L-gulonate 6-phosphate + H+ <=> L-Xylulose 5-phosphate + CO2 (R07125, EC 4.1.1.85). Catalysed by 3-dehydro-L-gulonate-6-phosphate decarboxylase: ulaD (N220_13360).
4. L-Xylulose 5-phosphate <=> L-Ribulose 5-phosphate. L-Ribulose 5-phosphate <=> L-Xylulose 5-phosphate (R03244, EC 5.1.3.22). Catalysed by L-ribulose-5-phosphate 3-epimerase: N220_13320.
5. L-Ribulose 5-phosphate <=> D-Xylulose 5-phosphate (R05850, EC 5.1.3.4). Catalysed by L-ribulose-5-phosphate 4-epimerase: sgbE (N220_13315).

Molybdenum cofactor biosynthesis, GTP => molybdenum cofactor (module M00880, complete in this genome)
1. GTP <=> (8S)-3',8-Cyclo-7,8-dihydroguanosine 5'-triphosphate. GTP + S-Adenosyl-L-methionine + Reduced acceptor <=> (8S)-3',8-Cyclo-7,8-dihydroguanosine 5'-triphosphate + 5'-Deoxyadenosine + L-Methionine + Acceptor (R09394, EC 4.1.99.22). Catalysed by GTP 3',8-cyclase: N220_06695.
2. (8S)-3',8-Cyclo-7,8-dihydroguanosine 5'-triphosphate <=> Precursor Z. (8S)-3',8-Cyclo-7,8-dihydroguanosine 5'-triphosphate + H2O <=> Precursor Z + Diphosphate (R11372, EC 4.6.1.17). Catalysed by cyclic pyranopterin monophosphate synthase: moaC (N220_06690).
3. Precursor Z <=> Molybdopterin. Precursor Z + 2 Thiocarboxy-[sulfur-carrier protein] <=> Molybdopterin + 2 Sulfur-carrier protein (R09395, EC 2.8.1.12). Catalysed by molybdopterin synthase catalytic subunit: moaE (N220_06680).
4. Molybdopterin <=> Adenylated molybdopterin. ATP + Molybdopterin <=> Diphosphate + Adenylated molybdopterin (R09726, EC 2.7.7.75). Catalysed by molybdopterin adenylyltransferase: mogA (N220_00935).
5. Adenylated molybdopterin <=> Molybdoenzyme molybdenum cofactor. Adenylated molybdopterin + Molybdate <=> Molybdoenzyme molybdenum cofactor + AMP + H2O (R09735, EC 2.10.1.1). Catalysed by molybdopterin molybdotransferase: N220_09265.

Adenine ribonucleotide biosynthesis, IMP => ADP,ATP (module M00049, complete in this genome)
1. IMP <=> N6-(1,2-Dicarboxyethyl)-AMP. GTP + IMP + L-Aspartate <=> GDP + Orthophosphate + N6-(1,2-Dicarboxyethyl)-AMP (R01135, EC 6.3.4.4). Catalysed by adenylosuccinate synthase: N220_09790.
2. N6-(1,2-Dicarboxyethyl)-AMP <=> AMP. N6-(1,2-Dicarboxyethyl)-AMP <=> Fumarate + AMP (R01083, EC 4.3.2.2). Catalysed by adenylosuccinate lyase: N220_08740.
3. AMP <=> ADP. ATP + AMP <=> 2 ADP (R00127, EC 2.7.4.3). Catalysed by adenylate kinase: adk (N220_03235).
4. ADP <=> ATP. ATP + NDP <=> ADP + Nucleoside triphosphate (R00331, EC 2.7.4.6). Catalysed by nucleoside-diphosphate kinase: ndk.

CMP-KDO biosynthesis, ribulose-5P => CMP-KDO (module M00063, complete in this genome)
1. D-Ribulose 5-phosphate <=> D-Arabinose 5-phosphate. D-Arabinose 5-phosphate <=> D-Ribulose 5-phosphate (R01530, EC 5.3.1.13). Catalysed by arabinose-5-phosphate isomerase: N220_00550.
2. D-Arabinose 5-phosphate <=> 3-Deoxy-D-manno-octulosonate 8-phosphate. 3-Deoxy-D-manno-octulosonate 8-phosphate + Orthophosphate <=> Phosphoenolpyruvate + D-Arabinose 5-phosphate + H2O (R03254, EC 2.5.1.55). Catalysed by 2-dehydro-3-deoxyphosphooctonate aldolase (KDO 8-P synthase): N220_11095.
3. 3-Deoxy-D-manno-octulosonate 8-phosphate <=> 3-Deoxy-D-manno-octulosonate. 3-Deoxy-D-manno-octulosonate 8-phosphate + H2O <=> 3-Deoxy-D-manno-octulosonate + Orthophosphate (R03350, EC 3.1.3.45). Catalysed by 3-deoxy-D-manno-octulosonate 8-phosphate phosphatase (KDO 8-P phosphatase): N220_11965.
4. 3-Deoxy-D-manno-octulosonate <=> CMP-3-deoxy-D-manno-octulosonate. CTP + 3-Deoxy-D-manno-octulosonate <=> Diphosphate + CMP-3-deoxy-D-manno-octulosonate (R03351, EC 2.7.7.38). Catalysed by 3-deoxy-manno-octulosonate cytidylyltransferase (CMP-KDO synthetase): N220_10675.

Galactose degradation, Leloir pathway, galactose => alpha-D-glucose-1P (module M00632, complete in this genome)
1. D-Galactose <=> alpha-D-Galactose (R10619, EC 5.1.3.3). Catalysed by aldose 1-epimerase: N220_03815.
2. alpha-D-Galactose <=> alpha-D-Galactose 1-phosphate. ATP + alpha-D-Galactose <=> ADP + alpha-D-Galactose 1-phosphate (R01092, EC 2.7.1.6). Catalysed by galactokinase: N220_03820.
3. alpha-D-Galactose 1-phosphate + UDP-glucose <=> UDP-alpha-D-galactose + D-Glucose 1-phosphate. UDP-glucose + alpha-D-Galactose 1-phosphate <=> D-Glucose 1-phosphate + UDP-alpha-D-galactose (R00955, EC 2.7.7.12). Catalysed by UDPglucose--hexose-1-phosphate uridylyltransferase: N220_03825.
4. UDP-alpha-D-galactose <=> UDP-glucose. UDP-glucose <=> UDP-alpha-D-galactose (R00291, EC 5.1.3.2). Catalysed by UDP-glucose 4-epimerase: N220_03335.

Leucine biosynthesis, 2-oxoisovalerate => 2-oxoisocaproate (module M00432, complete in this genome)
1. 3-Methyl-2-oxobutanoic acid + Acetyl-CoA <=> alpha-Isopropylmalate. alpha-Isopropylmalate + CoA <=> Acetyl-CoA + 3-Methyl-2-oxobutanoic acid + H2O (R01213, EC 2.3.3.13). Catalysed by 2-isopropylmalate synthase: N220_04415.
2. alpha-Isopropylmalate => (2R,3S)-3-Isopropylmalate. alpha-Isopropylmalate <=> 2-Isopropylmaleate + H2O (R03968, EC 4.2.1.33). Catalysed by 3-isopropylmalate/(R)-2-methylmalate dehydratase large subunit: N220_02580; 3-isopropylmalate/(R)-2-methylmalate dehydratase small subunit: leuD (N220_02575). Then: (2R,3S)-3-Isopropylmalate <=> 2-Isopropylmaleate + H2O (R04001, EC 4.2.1.33). Catalysed by 3-isopropylmalate/(R)-2-methylmalate dehydratase large subunit: N220_02580; 3-isopropylmalate/(R)-2-methylmalate dehydratase small subunit: leuD.
3. (2R,3S)-3-Isopropylmalate <=> 4-Methyl-2-oxopentanoate. (2R,3S)-3-Isopropylmalate + NAD+ <=> (2S)-2-Isopropyl-3-oxosuccinate + NADH + H+ (R04426, EC 1.1.1.85). Catalysed by 3-isopropylmalate dehydrogenase: N220_05850. Then: 4-Methyl-2-oxopentanoate + CO2 <=> (2S)-2-Isopropyl-3-oxosuccinate (R01652). Non-enzymatic.

Fatty acid biosynthesis, initiation (module M00082, complete in this genome)
1. Acetyl-CoA <=> Malonyl-CoA. ATP + Acetyl-CoA + HCO3- <=> ADP + Orthophosphate + Malonyl-CoA (R00742, EC 6.4.1.2). Catalysed by acetyl-CoA carboxylase, biotin carboxylase subunit: N220_01270; acetyl-CoA carboxylase carboxyl transferase subunit alpha: N220_13290; acetyl-CoA carboxylase carboxyl transferase subunit beta: N220_06655; acetyl-CoA carboxylase biotin carboxyl carrier protein: N220_01275.
2. Malonyl-CoA <=> Malonyl-[acyl-carrier protein]. Malonyl-CoA + Acyl-carrier protein <=> CoA + Malonyl-[acyl-carrier protein] (R01626, EC 2.3.1.39). Catalysed by [acyl-carrier-protein] S-malonyltransferase: N220_12405.
3. From the substrate of step 1: Acetyl-CoA <=> Acetyl-[acyl-carrier protein]. Reaction R01624. No gene is listed for this step.
4. Acetyl-[acyl-carrier protein] + Malonyl-[acyl-carrier protein] <=> Acetoacetyl-[acp]. Reaction R04355 (N220_10750, N220_13180, N220_13160), as in step 1 of module M00083.
* Alternative to steps 3-4: Acetyl-CoA + Malonyl-[acyl-carrier protein] <=> Acetoacetyl-[acp]. Acetyl-CoA + Malonyl-[acyl-carrier protein] <=> Acetoacetyl-[acp] + CoA + CO2 (R10707, EC 2.3.1.180). Catalysed by 3-oxoacyl-[acyl-carrier-protein] synthase III: N220_12265, N220_13140.

Glycogen biosynthesis, glucose-1P => glycogen/starch (module M00854, complete in this genome)
1. D-Glucose 1-phosphate <=> UDP-glucose. UTP + D-Glucose 1-phosphate <=> Diphosphate + UDP-glucose (R00289, EC 2.7.7.9). Catalysed by UTP--glucose-1-phosphate uridylyltransferase: N220_06185.
2. UDP-glucose <=> Amylose. Reaction R00292. No gene is listed for this step.
3. From the substrate of step 1: D-Glucose 1-phosphate <=> ADP-glucose. ATP + D-Glucose 1-phosphate <=> Diphosphate + ADP-glucose (R00948, EC 2.7.7.27). Catalysed by glucose-1-phosphate adenylyltransferase: N220_05360.
4. ADP-glucose <=> Amylose. ADP-glucose + Amylose <=> ADP + Amylose (R02421, EC 2.4.1.21). Catalysed by starch synthase: glgA (N220_05365).
5. Amylose <=> Starch (R02110, EC 2.4.1.18). Catalysed by 1,4-alpha-glucan branching enzyme: N220_05350.

Lipoic acid biosynthesis, plants and bacteria, octanoyl-ACP => dihydrolipoyl-E2/H (module M00881, complete in this genome)
1. Octanoyl-[acp] <=> [Lipoyl-carrier protein E2]-N6-octanoyl-L-lysine. Octanoyl-[acp] + Lipoyl-carrier protein E2 <=> [Lipoyl-carrier protein E2]-N6-octanoyl-L-lysine + Acyl-carrier protein (R12427, EC 2.3.1.181). Catalysed by lipoyl(octanoyl) transferase: N220_13650.
2. [Lipoyl-carrier protein E2]-N6-octanoyl-L-lysine <=> Enzyme N6-(dihydrolipoyl)lysine. [Lipoyl-carrier protein E2]-N6-octanoyl-L-lysine + [Fe-S] cluster scaffold protein carrying a [4Fe-4S]2+ cluster + 2 S-Adenosyl-L-methionine + 2 Reduced [2Fe-2S] ferredoxin + 8 H+ <=> Enzyme N6-(dihydrolipoyl)lysine + [Fe-S] cluster scaffold protein + 2 Hydrogen sulfide + 4 Fe2+ + 2 L-Methionine + 2 5'-Deoxyadenosine + 2 Oxidized [2Fe-2S] ferredoxin (R12423, EC 2.8.1.8). Catalysed by lipoyl synthase: N220_13645.
3. From the substrate of step 1: Octanoyl-[acp] <=> [Glycine cleavage system H]-N6-octanoyl-L-lysine. Octanoyl-[acp] + Glycine cleavage system H <=> [Glycine cleavage system H]-N6-octanoyl-L-lysine + Acyl-carrier protein (R12428, EC 2.3.1.181). Catalysed by lipoyl(octanoyl) transferase: N220_13650.
4. [Glycine cleavage system H]-N6-octanoyl-L-lysine <=> Dihydrolipoylprotein. [Glycine cleavage system H]-N6-octanoyl-L-lysine + [Fe-S] cluster scaffold protein carrying a [4Fe-4S]2+ cluster + 2 S-Adenosyl-L-methionine + 2 Reduced [2Fe-2S] ferredoxin + 8 H+ <=> Dihydrolipoylprotein + [Fe-S] cluster scaffold protein + 2 Hydrogen sulfide + 4 Fe2+ + 2 L-Methionine + 2 5'-Deoxyadenosine + 2 Oxidized [2Fe-2S] ferredoxin (R12424, EC 2.8.1.8). Catalysed by lipoyl synthase: N220_13645.

Thiamine salvage pathway, HMP/HET => TMP (module M00899, complete in this genome)
1. 5-(2-Hydroxyethyl)-4-methylthiazole <=> 4-Methyl-5-(2-phosphooxyethyl)thiazole. ATP + 5-(2-Hydroxyethyl)-4-methylthiazole <=> ADP + 4-Methyl-5-(2-phosphooxyethyl)thiazole (R04448, EC 2.7.1.50). Catalysed by hydroxyethylthiazole kinase: N220_02760.
2. New starting compound: 4-Amino-5-hydroxymethyl-2-methylpyrimidine <=> 4-Amino-2-methyl-5-(phosphooxymethyl)pyrimidine. ATP + 4-Amino-5-hydroxymethyl-2-methylpyrimidine <=> ADP + 4-Amino-2-methyl-5-(phosphooxymethyl)pyrimidine (R03471, EC 2.7.1.49). Catalysed by hydroxymethylpyrimidine kinase / phosphomethylpyrimidine kinase / thiamine-phosphate diphosphorylase: N220_02750.
3. 4-Amino-2-methyl-5-(phosphooxymethyl)pyrimidine <=> 4-Amino-5-hydroxymethyl-2-methylpyrimidine diphosphate. ATP + 4-Amino-2-methyl-5-(phosphooxymethyl)pyrimidine <=> ADP + 4-Amino-5-hydroxymethyl-2-methylpyrimidine diphosphate (R04509, EC 2.7.4.7). Catalysed by hydroxymethylpyrimidine kinase / phosphomethylpyrimidine kinase / thiamine-phosphate diphosphorylase: N220_02750.
4. 4-Amino-5-hydroxymethyl-2-methylpyrimidine diphosphate + 4-Methyl-5-(2-phosphooxyethyl)thiazole <=> Thiamin monophosphate. 4-Amino-5-hydroxymethyl-2-methylpyrimidine diphosphate + 4-Methyl-5-(2-phosphooxyethyl)thiazole <=> Diphosphate + Thiamin monophosphate (R03223, EC 2.5.1.3). Catalysed by hydroxymethylpyrimidine kinase / phosphomethylpyrimidine kinase / thiamine-phosphate diphosphorylase: N220_02750.

Serine biosynthesis, glycerate-3P => serine (module M00020, complete in this genome)
1. 3-Phospho-D-glycerate <=> 3-Phosphonooxypyruvate. 3-Phospho-D-glycerate + NAD+ <=> 3-Phosphonooxypyruvate + NADH + H+ (R01513, EC 1.1.1.95). Catalysed by D-3-phosphoglycerate dehydrogenase / 2-oxoglutarate reductase: N220_02215.
2. 3-Phosphonooxypyruvate <=> O-Phospho-L-serine. O-Phospho-L-serine + 2-Oxoglutarate <=> 3-Phosphonooxypyruvate + L-Glutamate (R04173, EC 2.6.1.52). Catalysed by phosphoserine aminotransferase: N220_07960.
3. O-Phospho-L-serine <=> L-Serine. O-Phospho-L-serine + H2O <=> L-Serine + Orthophosphate (R00582, EC 3.1.3.3). Catalysed by phosphoserine phosphatase: N220_11225.

Proline biosynthesis, glutamate => proline (module M00015, complete in this genome)
1. L-Glutamate <=> L-Glutamyl 5-phosphate. ATP + L-Glutamate <=> ADP + L-Glutamyl 5-phosphate (R00239, EC 2.7.2.11). Catalysed by glutamate 5-kinase: N220_04805.
2. L-Glutamyl 5-phosphate <=> L-Glutamate 5-semialdehyde. L-Glutamate 5-semialdehyde + Orthophosphate + NADP+ <=> L-Glutamyl 5-phosphate + NADPH + H+ (R03313, EC 1.2.1.41). Catalysed by glutamate-5-semialdehyde dehydrogenase: N220_12440.
3. L-Glutamate 5-semialdehyde <=> (S)-1-Pyrroline-5-carboxylate. L-Glutamate 5-semialdehyde <=> (S)-1-Pyrroline-5-carboxylate + H2O (R03314). Non-enzymatic.
4. (S)-1-Pyrroline-5-carboxylate <=> L-Proline. L-Proline + NADP+ <=> (S)-1-Pyrroline-5-carboxylate + NADPH + H+ (R01251, EC 1.5.1.2). Catalysed by pyrroline-5-carboxylate reductase: N220_11480.

Phosphatidylethanolamine (PE) biosynthesis, PA => PS => PE (module M00093, complete in this genome)
1. Phosphatidate <=> CDP-diacylglycerol. CTP + Phosphatidate <=> Diphosphate + CDP-diacylglycerol (R01799, EC 2.7.7.41). Catalysed by phosphatidate cytidylyltransferase: N220_05265.
2. CDP-diacylglycerol <=> Phosphatidylserine. CDP-diacylglycerol + L-Serine <=> CMP + Phosphatidylserine (R01800, EC 2.7.8.8). Catalysed by CDP-diacylglycerol---serine O-phosphatidyltransferase: pssA (N220_02255).
3. Phosphatidylserine <=> Phosphatidylethanolamine. Phosphatidylserine <=> Phosphatidylethanolamine + CO2 (R02055, EC 4.1.1.65). Catalysed by phosphatidylserine decarboxylase: psd (N220_04790), psd (N220_12105).

Arginine biosynthesis, ornithine => arginine (module M00844, complete in this genome)
1. Carbamoyl phosphate + L-Ornithine <=> L-Citrulline. Carbamoyl phosphate + L-Ornithine <=> Orthophosphate + L-Citrulline (R01398, EC 2.1.3.3). Catalysed by ornithine carbamoyltransferase: N220_12345.
2. L-Citrulline + L-Aspartate <=> N-(L-Arginino)succinate. ATP + L-Citrulline + L-Aspartate <=> AMP + Diphosphate + N-(L-Arginino)succinate (R01954, EC 6.3.4.5). Catalysed by argininosuccinate synthase: N220_08495.
3. N-(L-Arginino)succinate <=> L-Arginine + Fumarate. N-(L-Arginino)succinate <=> Fumarate + L-Arginine (R01086, EC 4.3.2.1). Catalysed by argininosuccinate lyase: N220_11320.

CMP-Neu5Ac biosynthesis, bacteria, UDP-GlcNAc => CMP-Neu5Ac (module M00922, complete in this genome)
1. UDP-N-acetyl-alpha-D-glucosamine <=> N-Acetyl-D-mannosamine. UDP-N-acetyl-alpha-D-glucosamine + H2O <=> N-Acetyl-D-mannosamine + UDP (R00414, EC 3.2.1.183). Catalysed by UDP-N-acetylglucosamine 2-epimerase (hydrolysing): N220_10180.
2. N-Acetyl-D-mannosamine <=> N-Acetylneuraminate. N-Acetylneuraminate + Orthophosphate <=> N-Acetyl-D-mannosamine + Phosphoenolpyruvate + H2O (R01804, EC 2.5.1.56). Catalysed by N-acetylneuraminate synthase: N220_10190.
3. N-Acetylneuraminate <=> CMP-N-acetylneuraminate. CTP + N-Acetylneuraminate <=> Diphosphate + CMP-N-acetylneuraminate (R01117, EC 2.7.7.43). Catalysed by N-acylneuraminate cytidylyltransferase: N220_10185.

Cysteine biosynthesis, serine => cysteine (module M00021, complete in this genome)
1. L-Serine <=> O-Acetyl-L-serine. L-Serine + Acetyl-CoA <=> O-Acetyl-L-serine + CoA (R00586, EC 2.3.1.30). Catalysed by serine O-acetyltransferase: N220_12035.
2. O-Acetyl-L-serine + Hydrogen sulfide <=> L-Cysteine. O-Acetyl-L-serine + Hydrogen sulfide <=> L-Cysteine + Acetate (R00897, EC 2.5.1.47). Catalysed by cysteine synthase: N220_10030.

Phosphate acetyltransferase-acetate kinase pathway, acetyl-CoA => acetate (module M00579, complete in this genome)
1. Acetyl-CoA <=> Acetyl phosphate. Acetyl-CoA + Orthophosphate <=> CoA + Acetyl phosphate (R00230, EC 2.3.1.8). Catalysed by phosphate acetyltransferase: N220_06875.
2. Acetyl phosphate <=> Acetate. ATP + Acetate <=> ADP + Acetyl phosphate (R00315, EC 2.7.2.1). Catalysed by acetate kinase: N220_06870.

Proline degradation, proline => glutamate (module M00970, complete in this genome)
1. L-Proline <=> (S)-1-Pyrroline-5-carboxylate. L-Proline + Quinone <=> (S)-1-Pyrroline-5-carboxylate + Hydroquinone (R01253, EC 1.5.5.2). Catalysed by RHH-type transcriptional regulator, proline utilization regulon repressor / proline dehydrogenase / delta 1-pyrroline-5-carboxylate dehydrogenase: putA (N220_01485).
2. (S)-1-Pyrroline-5-carboxylate <=> L-Glutamate 5-semialdehyde. L-Glutamate 5-semialdehyde <=> (S)-1-Pyrroline-5-carboxylate + H2O (R03314). Non-enzymatic.
3. L-Glutamate 5-semialdehyde <=> L-Glutamate. L-Glutamate 5-semialdehyde + NADP+ + H2O <=> L-Glutamate + NADPH + H+ (R13148, EC 1.2.1.88). Catalysed by RHH-type transcriptional regulator, proline utilization regulon repressor / proline dehydrogenase / delta 1-pyrroline-5-carboxylate dehydrogenase: putA.

UDP-ManNAcA biosynthesis, UDP-GlcNAc => UDP-ManNAcA (module M01014, complete in this genome)
1. UDP-N-acetyl-alpha-D-glucosamine <=> UDP-N-acetyl-D-mannosamine (R00420, EC 5.1.3.14). Catalysed by UDP-N-acetylglucosamine 2-epimerase (non-hydrolysing): N220_13925.
2. UDP-N-acetyl-D-mannosamine <=> UDP-N-acetyl-D-mannosaminouronate. UDP-N-acetyl-D-mannosamine + 2 NAD+ + H2O <=> UDP-N-acetyl-D-mannosaminouronate + 2 NADH + 2 H+ (R03317, EC 1.1.1.336). Catalysed by UDP-N-acetyl-D-mannosaminuronic acid dehydrogenase: wecC (N220_13005), wecC (N220_13930).

Glycolysis (Embden-Meyerhof pathway), glucose => pyruvate (module M00001, partly present)
1. alpha-D-Glucose <=> alpha-D-Glucose 6-phosphate. Reaction R01786 or R02189 or R09085. No gene is listed for this step.
2. alpha-D-Glucose 6-phosphate <=> D-Fructose 6-phosphate. Reaction R13199 (N220_10270), as in step 9 of module M00004.
3. D-Fructose 6-phosphate <=> D-Fructose 1,6-bisphosphate. ATP + D-Fructose 6-phosphate <=> ADP + D-Fructose 1,6-bisphosphate (R00756, EC 2.7.1.11). Catalysed by 6-phosphofructokinase 1: N220_09580.
4. D-Fructose 1,6-bisphosphate <=> Glycerone phosphate + D-Glyceraldehyde 3-phosphate. Reaction R01068 (N220_10410), as in step 7 of module M00003.
5. Glycerone phosphate <=> D-Glyceraldehyde 3-phosphate. Reaction R01015 (N220_12170), as in step 6 of module M00003.
6. D-Glyceraldehyde 3-phosphate <=> 3-Phospho-D-glyceroyl phosphate. Reaction R01061 (N220_05860), as in step 5 of module M00003.
7. 3-Phospho-D-glyceroyl phosphate <=> 3-Phospho-D-glycerate. Reaction R01512 (N220_10415), as in step 4 of module M00003.
8. 3-Phospho-D-glycerate <=> 2-Phospho-D-glycerate. Reaction R01518 (gpmA), as in step 3 of module M00003.
9. 2-Phospho-D-glycerate <=> Phosphoenolpyruvate. Reaction R00658 (eno), as in step 2 of module M00003.
10. Phosphoenolpyruvate <=> Pyruvate. ATP + Pyruvate <=> ADP + Phosphoenolpyruvate (R00200, EC 2.7.1.40). Catalysed by pyruvate kinase: N220_10585.

Methionine biosynthesis, aspartate => homoserine => methionine (module M00017, partly present)
1. L-Aspartate <=> 4-Phospho-L-aspartate. Reaction R00480 (N220_06495, thrA), as in step 1 of module M00016.
2. 4-Phospho-L-aspartate <=> L-Aspartate 4-semialdehyde. Reaction R02291 (N220_05395), as in step 2 of module M00016.
3. L-Aspartate 4-semialdehyde <=> L-Homoserine. Reaction R01773 (thrA), as in step 3 of module M00018. Alternatively: Reaction R01775 (thrA), as in step 3 of module M00018.
4. L-Homoserine <=> O-Succinyl-L-homoserine. Reaction R01777. No gene is listed for this step.
5. O-Succinyl-L-homoserine <=> L-Cystathionine. O-Succinyl-L-homoserine + L-Cysteine <=> L-Cystathionine + Succinate (R03260, EC 2.5.1.48). Catalysed by cystathionine gamma-synthase: N220_06790.
6. From the product of step 3: L-Homoserine <=> O-Phospho-L-homoserine. Reaction R01771 (N220_10330), as in step 4 of module M00018.
7. O-Phospho-L-homoserine <=> L-Cystathionine. Reaction R13363. No gene is listed for this step.
8. L-Cystathionine <=> L-Homocysteine. L-Cystathionine + H2O <=> L-Homocysteine + Ammonia + Pyruvate (R01286, EC 4.4.1.13). Catalysed by cysteine-S-conjugate beta-lyase: N220_04210.
9. L-Homocysteine <=> L-Methionine. 5-Methyltetrahydrofolate + L-Homocysteine <=> Tetrahydrofolate + L-Methionine (R00946, EC 2.1.1.13). Catalysed by 5-methyltetrahydrofolate--homocysteine methyltransferase: metH (N220_03275). Alternatively: 5-Methyltetrahydropteroyltri-L-glutamate + L-Homocysteine <=> Tetrahydropteroyltri-L-glutamate + L-Methionine (R04405, EC 2.1.1.14). Catalysed by 5-methyltetrahydropteroyltriglutamate--homocysteine methyltransferase: N220_04205, N220_11015.

Riboflavin biosynthesis, plants and bacteria, GTP => riboflavin/FMN/FAD (module M00125, partly present)
1. GTP <=> 2,5-Diamino-6-(5-phospho-D-ribosylamino)pyrimidin-4(3H)-one. GTP + 4 H2O <=> Formate + 2,5-Diamino-6-(5-phospho-D-ribosylamino)pyrimidin-4(3H)-one + 2 Orthophosphate (R00425, EC 3.5.4.25). Catalysed by 3,4-dihydroxy 2-butanone 4-phosphate synthase / GTP cyclohydrolase II: N220_04280.
2. 2,5-Diamino-6-(5-phospho-D-ribosylamino)pyrimidin-4(3H)-one <=> 5-Amino-6-(5'-phosphoribosylamino)uracil. 2,5-Diamino-6-(5-phospho-D-ribosylamino)pyrimidin-4(3H)-one + H2O <=> 5-Amino-6-(5'-phosphoribosylamino)uracil + Ammonia (R03459, EC 3.5.4.26). Catalysed by diaminohydroxyphosphoribosylaminopyrimidine deaminase / 5-amino-6-(5-phosphoribosylamino)uracil reductase: N220_04270.
3. 5-Amino-6-(5'-phosphoribosylamino)uracil <=> 5-Amino-6-(5'-phospho-D-ribitylamino)uracil. 5-Amino-6-(5'-phospho-D-ribitylamino)uracil + NADP+ <=> 5-Amino-6-(5'-phosphoribosylamino)uracil + NADPH + H+ (R03458, EC 1.1.1.193). Catalysed by diaminohydroxyphosphoribosylaminopyrimidine deaminase / 5-amino-6-(5-phosphoribosylamino)uracil reductase: N220_04270.
4. 5-Amino-6-(5'-phospho-D-ribitylamino)uracil <=> 5-Amino-6-(1-D-ribitylamino)uracil. Reaction R07280. No gene is listed for this step.
5. New starting compound: D-Ribulose 5-phosphate <=> L-3,4-Dihydroxybutan-2-one 4-phosphate. D-Ribulose 5-phosphate <=> L-3,4-Dihydroxybutan-2-one 4-phosphate + Formate (R07281, EC 4.1.99.12). Catalysed by 3,4-dihydroxy 2-butanone 4-phosphate synthase / GTP cyclohydrolase II: N220_04280.
6. 5-Amino-6-(1-D-ribitylamino)uracil + L-3,4-Dihydroxybutan-2-one 4-phosphate <=> 6,7-Dimethyl-8-(D-ribityl)lumazine. 5-Amino-6-(1-D-ribitylamino)uracil + L-3,4-Dihydroxybutan-2-one 4-phosphate <=> 6,7-Dimethyl-8-(D-ribityl)lumazine + 2 H2O + Orthophosphate (R04457, EC 2.5.1.78). Catalysed by 6,7-dimethyl-8-ribityllumazine synthase: ribH (N220_04285).
7. 6,7-Dimethyl-8-(D-ribityl)lumazine <=> Riboflavin. 2 6,7-Dimethyl-8-(D-ribityl)lumazine <=> Riboflavin + 5-Amino-6-(1-D-ribitylamino)uracil (R00066, EC 2.5.1.9). Catalysed by riboflavin synthase: N220_04275.
8. Riboflavin <=> FMN. ATP + Riboflavin <=> ADP + FMN (R00549, EC 2.7.1.26). Catalysed by riboflavin kinase / FMN adenylyltransferase: N220_02240.
9. FMN <=> FAD. ATP + FMN <=> Diphosphate + FAD (R00161, EC 2.7.7.2). Catalysed by riboflavin kinase / FMN adenylyltransferase: N220_02240.

C5 isoprenoid biosynthesis, non-mevalonate pathway (module M00096, partly present)
1. D-Glyceraldehyde 3-phosphate + Pyruvate <=> 1-Deoxy-D-xylulose 5-phosphate. Pyruvate + D-Glyceraldehyde 3-phosphate <=> 1-Deoxy-D-xylulose 5-phosphate + CO2 (R05636, EC 2.2.1.7). Catalysed by 1-deoxy-D-xylulose-5-phosphate synthase: N220_11040.
2. 1-Deoxy-D-xylulose 5-phosphate <=> 2-C-Methyl-D-erythritol 4-phosphate. 2-C-Methyl-D-erythritol 4-phosphate + NADP+ <=> 1-Deoxy-D-xylulose 5-phosphate + NADPH + H+ (R05688, EC 1.1.1.267). Catalysed by 1-deoxy-D-xylulose-5-phosphate reductoisomerase: N220_04485.
3. 2-C-Methyl-D-erythritol 4-phosphate <=> 4-(Cytidine 5'-diphospho)-2-C-methyl-D-erythritol. 2-C-Methyl-D-erythritol 4-phosphate + CTP <=> 4-(Cytidine 5'-diphospho)-2-C-methyl-D-erythritol + Diphosphate (R05633, EC 2.7.7.60). Catalysed by 2-C-methyl-D-erythritol 4-phosphate cytidylyltransferase: N220_05295.
4. 4-(Cytidine 5'-diphospho)-2-C-methyl-D-erythritol <=> 2-Phospho-4-(cytidine 5'-diphospho)-2-C-methyl-D-erythritol. 4-(Cytidine 5'-diphospho)-2-C-methyl-D-erythritol + ATP <=> 2-Phospho-4-(cytidine 5'-diphospho)-2-C-methyl-D-erythritol + ADP (R05634, EC 2.7.1.148). Catalysed by 4-diphosphocytidyl-2-C-methyl-D-erythritol kinase: ipk (N220_08065).
5. 2-Phospho-4-(cytidine 5'-diphospho)-2-C-methyl-D-erythritol <=> 2-C-Methyl-D-erythritol 2,4-cyclodiphosphate. 2-Phospho-4-(cytidine 5'-diphospho)-2-C-methyl-D-erythritol <=> 2-C-Methyl-D-erythritol 2,4-cyclodiphosphate + CMP (R05637, EC 4.6.1.12). Catalysed by 2-C-methyl-D-erythritol 2,4-cyclodiphosphate synthase: ispF (N220_05300).
6. 2-C-Methyl-D-erythritol 2,4-cyclodiphosphate <=> 1-Hydroxy-2-methyl-2-butenyl 4-diphosphate. 2-C-Methyl-D-erythritol 2,4-cyclodiphosphate + 2 Reduced ferredoxin <=> 1-Hydroxy-2-methyl-2-butenyl 4-diphosphate + H2O + 2 Oxidized ferredoxin (R08689, EC 1.17.7.1). Catalysed by (E)-4-hydroxy-3-methylbut-2-enyl-diphosphate synthase: N220_11310. Alternatively: 1-Hydroxy-2-methyl-2-butenyl 4-diphosphate + H2O + Oxidized flavodoxin <=> 2-C-Methyl-D-erythritol 2,4-cyclodiphosphate + Reduced flavodoxin (R10859, EC 1.17.7.3). Catalysed by (E)-4-hydroxy-3-methylbut-2-enyl-diphosphate synthase: N220_11310.
7. 1-Hydroxy-2-methyl-2-butenyl 4-diphosphate <=> Isopentenyl diphosphate. 1-Hydroxy-2-methyl-2-butenyl 4-diphosphate + 2 Reduced ferredoxin + 2 H+ <=> Isopentenyl diphosphate + 2 Oxidized ferredoxin + H2O (R05884, EC 1.17.7.4). Catalysed by 4-hydroxy-3-methylbut-2-en-1-yl diphosphate reductase: ispH (N220_00920).
8. Isopentenyl diphosphate <=> Dimethylallyl diphosphate. Reaction R01123. No gene is listed for this step.

Formaldehyde assimilation, serine pathway (module M00346, partly present)
1. Glycine <=> L-Serine. 5,10-Methylenetetrahydrofolate + Glycine + H2O <=> Tetrahydrofolate + L-Serine (R00945, EC 2.1.2.1). Catalysed by glycine hydroxymethyltransferase: N220_11000.
2. L-Serine <=> Hydroxypyruvate. Reaction R00588. No gene is listed for this step.
3. Hydroxypyruvate <=> D-Glycerate. D-Glycerate + NAD+ <=> Hydroxypyruvate + NADH + H+ (R01388, EC 1.1.1.29). Catalysed by glycerate dehydrogenase: N220_11090.
4. D-Glycerate <=> 2-Phospho-D-glycerate. D-Glycerate + ATP <=> 2-Phospho-D-glycerate + ADP (R08572, EC 2.7.1.165). Catalysed by glycerate 2-kinase: N220_13365.
5. 2-Phospho-D-glycerate <=> Phosphoenolpyruvate. Reaction R00658 (eno), as in step 2 of module M00003.
6. Phosphoenolpyruvate <=> Oxaloacetate. Orthophosphate + Oxaloacetate <=> H2O + Phosphoenolpyruvate + CO2 (R00345, EC 4.1.1.31). Catalysed by phosphoenolpyruvate carboxylase: N220_08925.
7. Oxaloacetate <=> (S)-Malate. Reaction R00342 (N220_11205), as in step 10 of module M00009.
8. (S)-Malate <=> L-Malyl-CoA. Reaction R01256. No gene is listed for this step.
9. L-Malyl-CoA <=> Glyoxylate. Reaction R00473. No gene is listed for this step.
10. Glyoxylate <=> Glycine. Reaction R00588. No gene is listed for this step.

Tryptophan biosynthesis, chorismate => tryptophan (module M00023, partly present)
1. Chorismate <=> Anthranilate. Chorismate + Ammonia <=> Anthranilate + Pyruvate + H2O (R00985, EC 4.1.3.27). Catalysed by anthranilate synthase component I: N220_03410; anthranilate synthase component II: N220_03405. Alternatively: Chorismate + L-Glutamine <=> Anthranilate + Pyruvate + L-Glutamate (R00986, EC 4.1.3.27). Catalysed by anthranilate synthase component I: N220_03410; anthranilate synthase component II: N220_03405.
2. Anthranilate <=> N-(5-Phospho-D-ribosyl)anthranilate. N-(5-Phospho-D-ribosyl)anthranilate + Diphosphate <=> Anthranilate + 5-Phospho-alpha-D-ribose 1-diphosphate (R01073, EC 2.4.2.18). Catalysed by anthranilate phosphoribosyltransferase: N220_03395.
3. N-(5-Phospho-D-ribosyl)anthranilate <=> 1-(2-Carboxyphenylamino)-1-deoxy-D-ribulose 5-phosphate (R03509, EC 5.3.1.24). Catalysed by indole-3-glycerol phosphate synthase / phosphoribosylanthranilate isomerase: N220_05220.
4. 1-(2-Carboxyphenylamino)-1-deoxy-D-ribulose 5-phosphate <=> Indoleglycerol phosphate. 1-(2-Carboxyphenylamino)-1-deoxy-D-ribulose 5-phosphate <=> Indoleglycerol phosphate + CO2 + H2O (R03508, EC 4.1.1.48). Catalysed by indole-3-glycerol phosphate synthase / phosphoribosylanthranilate isomerase: N220_05220.
5. Indoleglycerol phosphate <=> L-Tryptophan. Reaction R02722. No gene is listed for this step.

De novo pyrimidine biosynthesis, glutamine (+ PRPP) => UMP (module M00051, partly present)
1. L-Glutamine <=> Carbamoyl phosphate. 2 ATP + L-Glutamine + HCO3- + H2O <=> 2 ADP + Orthophosphate + L-Glutamate + Carbamoyl phosphate (R00575, EC 6.3.5.5). Catalysed by carbamoyl-phosphate synthase large subunit: carB (N220_00130); carbamoyl-phosphate synthase small subunit: N220_00135.
2. Carbamoyl phosphate <=> N-Carbamoyl-L-aspartate. Reaction R01397. No gene is listed for this step.
3. N-Carbamoyl-L-aspartate <=> (S)-Dihydroorotate. Reaction R01993. No gene is listed for this step.
4. (S)-Dihydroorotate <=> Orotate. (S)-Dihydroorotate + Fumarate <=> Orotate + Succinate (R01867, EC 1.3.98.1). Catalysed by dihydroorotate dehydrogenase (fumarate): N220_03905. Alternatively: (S)-Dihydroorotate + Quinone <=> Orotate + Hydroquinone (R01868, EC 1.3.5.2). Catalysed by dihydroorotate dehydrogenase: N220_08055.
5. Orotate + 5-Phospho-alpha-D-ribose 1-diphosphate <=> Orotidine 5'-phosphate. Orotidine 5'-phosphate + Diphosphate <=> Orotate + 5-Phospho-alpha-D-ribose 1-diphosphate (R01870, EC 2.4.2.10). Catalysed by orotate phosphoribosyltransferase: pyrE (N220_04190).
6. Orotidine 5'-phosphate <=> UMP. Orotidine 5'-phosphate <=> UMP + CO2 (R00965, EC 4.1.1.23). Catalysed by orotidine-5'-phosphate decarboxylase: N220_06380.

Semi-phosphorylative Entner-Doudoroff pathway, gluconate => glycerate-3P (module M00308, partly present)
1. D-Gluconic acid <=> 2-Dehydro-3-deoxy-D-gluconate. Reaction R01538. No gene is listed for this step.
2. 2-Dehydro-3-deoxy-D-gluconate <=> 2-Dehydro-3-deoxy-6-phospho-D-gluconate. ATP + 2-Dehydro-3-deoxy-D-gluconate <=> ADP + 2-Dehydro-3-deoxy-6-phospho-D-gluconate (R01541, EC 2.7.1.45). Catalysed by 2-dehydro-3-deoxygluconokinase: N220_13730.
3. 2-Dehydro-3-deoxy-6-phospho-D-gluconate <=> D-Glyceraldehyde 3-phosphate + Pyruvate (R05605, EC 4.1.2.14). Catalysed by 2-dehydro-3-deoxyphosphogluconate aldolase / (4S)-4-hydroxy-2-oxoglutarate aldolase: N220_13735.
4. D-Glyceraldehyde 3-phosphate <=> 3-Phospho-D-glyceroyl phosphate. Reaction R01061 (N220_05860), as in step 5 of module M00003.
5. 3-Phospho-D-glyceroyl phosphate <=> 3-Phospho-D-glycerate. Reaction R01512 (N220_10415), as in step 4 of module M00003.

Proline metabolism (module M00972, partly present)
1. L-Ornithine <=> L-Glutamate 5-semialdehyde. L-Ornithine + 2-Oxoglutarate <=> L-Glutamate 5-semialdehyde + L-Glutamate (R00667, EC 2.6.1.13). Catalysed by ornithine--oxo-acid transaminase: rocD (N220_01495).
2. L-Glutamate 5-semialdehyde <=> (S)-1-Pyrroline-5-carboxylate. L-Glutamate 5-semialdehyde <=> (S)-1-Pyrroline-5-carboxylate + H2O (R03314). Non-enzymatic.
3. (S)-1-Pyrroline-5-carboxylate <=> L-Proline. L-Proline + NAD+ <=> (S)-1-Pyrroline-5-carboxylate + NADH + H+ (R01248, EC 1.5.1.2). Catalysed by pyrroline-5-carboxylate reductase: N220_11480. Alternatively: Reaction R01251 (N220_11480), as in step 4 of module M00015.
4. L-Proline <=> (S)-1-Pyrroline-5-carboxylate. Reaction R01253 (putA), as in step 1 of module M00970.

Adenine ribonucleotide degradation, AMP => Urate (module M00958, partly present)
1. AMP <=> IMP. Reaction R00181. No gene is listed for this step.
2. IMP <=> Inosine. IMP + H2O <=> Inosine + Orthophosphate (R01126, EC 3.1.3.5). Catalysed by 5'/3'-nucleotidase: N220_12180; 5'-nucleotidase / UDP-sugar diphosphatase: ushA (N220_06525).
3. From the substrate of step 1: AMP <=> Adenosine. AMP + H2O <=> Adenosine + Orthophosphate (R00183, EC 3.1.3.5). Catalysed by 5'/3'-nucleotidase: N220_12180; 5'-nucleotidase / UDP-sugar diphosphatase: ushA.
4. Adenosine <=> Inosine. Adenosine + H2O <=> Inosine + Ammonia (R01560, EC 3.5.4.4). Catalysed by purine-nucleoside/S-methyl-5'-thioadenosine phosphorylase / adenosine deaminase: N220_07600.
